One subsystem of Eubacterium_SEED_model (itsamit/BovineGut), a genome-scale metabolic model of an organism or community that the file does not name: 9 reactions and 7 genes.
The model file names no subsystems; reactions are grouped by the subsystem or pathway that their identifiers have in BiGG, VMH, KEGG or MetaCyc, so a group may be only a fragment of its pathway.

1. sn-Glycero-3-phosphocholine glycerophosphohydrolase, EC 3.1.4.2, 3.1.4.46
   H2O + Glycerophosphocholine -> H+ + Glycerol-3-phosphate + Choline  (cytosol_0)
   Genes: fig|6666666.1032887.peg.2800 or fig|6666666.1032887.peg.970

2. sn-Glycerol-3-phosphate:NADP+ 2-oxidoreductase, EC 1.1.1.94
   NADP + Glycerol-3-phosphate <-> NADPH + H+ + Glycerone-phosphate  (cytosol_0)
   Genes: fig|6666666.1032887.peg.576 or fig|6666666.1032887.peg.576

3. sn-Glycerol-3-phosphate:NAD+ 2-oxidoreductase, EC 1.1.1.8, 1.1.1.94
   NAD + Glycerol-3-phosphate <-> NADH + H+ + Glycerone-phosphate  (cytosol_0)
   Genes: fig|6666666.1032887.peg.576 or fig|6666666.1032887.peg.576

4. Acyl-CoA:glycerone-phosphate O-acyltransferase, EC 2.3.1.42
   Glycerone-phosphate + Acyl-CoA <-> CoA + Acylglycerone phosphate  (cytosol_0)
   Genes: fig|6666666.1032887.peg.1702

5. sn-Glycerol-3-phosphate:(acceptor) 2-oxidoreductase, EC 1.1.5.3, 1.1.99.5
   FAD + H+ + Glycerol-3-phosphate <-> Glycerone-phosphate + FADH2  (cytosol_0)
   Genes: fig|6666666.1032887.peg.335

6. CTP:sn-glycerol-3-phosphate cytidylyltransferase, EC 2.7.7.39
   CTP + Glycerol-3-phosphate -> CDPglycerol + PPi  (cytosol_0)
   Genes: unknown gene

7. CTP:ethanolamine-phosphate cytidylyltransferase, EC 2.7.7.14
   CTP + Phosphoethanolamine <-> PPi + CDPethanolamine  (cytosol_0)
   Genes: fig|6666666.1032887.peg.2305

8. sn-Glycero-3-phosphoethanolamine glycerophosphohydrolase, EC 3.1.4.2, 3.1.4.46
   H2O + Glycerophosphoethanolamine -> H+ + Glycerol-3-phosphate + Aminoethanol  (cytosol_0)
   Genes: fig|6666666.1032887.peg.970 or fig|6666666.1032887.peg.2800

9. ethanolamine ammonia lyase acetaldehyde forming, EC 4.3.1.7
   Aminoethanol -> NH3 + Acetaldehyde  (cytosol_0)
   Genes: fig|6666666.1032887.peg.1509

Subsystem: Glycerophospholipid metabolism